Organism: Homo sapiens
Category: Metabolic

Description:
A triglyceride (TG, triacylglycerol, TAG, or triacylglyceride) is an ester derived from glycerol and three fatty acids. Triglycerides are the main constituents of body fat in humans and other animals, as well as vegetable fat. They are also present in the blood to enable the bidirectional transference of adipose fat and blood glucose from the liver, and are a major component of human skin oils. (Wikipedia) De novo biosynthesis of triglycerides is also known as the phosphatidic acid pathway, and it is mainly associated with the liver and adipose tissue. All membrane-localized enzymes are coloured dark green in the image. First, dihydroxyacetone phosphate (or glycerone phosphate) from glycolysis is used by the cytosolic enzyme glycerol-3-phosphate dehydrogenase [NAD(+)] to synthesize sn-glycerol 3-phosphate. Second, the mitochondrial outer membrane enzyme glycerol-3-phosphate acyltransferase esterifies an acyl-group to the sn-1 position of sn-glycerol 3-phosphate to form 1-acyl-sn-glycerol 3-phosphate (lysophosphatidic acid or LPA). The next three steps are localized to the endoplasmic reticulum membrane. The enzyme 1-acyl-sn-glycerol-3-phosphate acyltransferase converts LPA into phosphatidic acid (1,2-diacyl-sn-glycerol 3-phosphate) by esterifying an acyl-group to the sn-2 position of the glycerol backbone. Next, magnesium-dependent phosphatidate phosphatase catalyzes the conversion of phosphatidic acid into diacylglycerol. Last, the enzyme diacylglycerol O-acyltransferase synthesizes triacylglycerol from diacylglycerol and a fatty acyl-CoA.

Proteins:
Glycerol-3-phosphate acyltransferase 1, mitochondrial (GPAM, Q9HCL2); Glycerol-3-phosphate dehydrogenase [NAD(+)], cytoplasmic (GPD1, P21695); 1-acyl-sn-glycerol-3-phosphate acyltransferase alpha (AGPAT1, Q99943); Diacylglycerol O-acyltransferase 1 (DGAT1, O75907); Phosphatidate phosphatase LPIN1 (LPIN1, Q14693)

Metabolites:
Arachidonyl-CoA; Coenzyme A; DG(20:4(5Z,8Z,11Z,14Z)/22:5(4Z,7Z,10Z,13Z,16Z)/0:0); Dihydroxyacetone phosphate; Docosadienoyl-CoA; Glycerol 3-phosphate; Hydrogen Ion; LPA(20:4(5Z,8Z,11Z,14Z)/0:0); NAD; NADH; Osbondoyl-CoA; PA(20:4(5Z,8Z,11Z,14Z)/22:5(4Z,7Z,10Z,13Z,16Z)); Phosphate; TG(20:4(5Z,8Z,11Z,14Z)/22:5(4Z,7Z,10Z,13Z,16Z)/22:2(13Z,16Z)); Water

Reactions and transport:
1. NADH + Dihydroxyacetone phosphate + Hydrogen Ion => NAD + Glycerol 3-phosphate; catalysed by Glycerol-3-phosphate dehydrogenase [NAD(+)], cytoplasmic (GPD1)
2. Arachidonyl-CoA + Glycerol 3-phosphate => Coenzyme A + LPA(20:4(5Z,8Z,11Z,14Z)/0:0); catalysed by Glycerol-3-phosphate acyltransferase 1, mitochondrial (GPAM)
3. Osbondoyl-CoA + LPA(20:4(5Z,8Z,11Z,14Z)/0:0) => Coenzyme A + PA(20:4(5Z,8Z,11Z,14Z)/22:5(4Z,7Z,10Z,13Z,16Z)); catalysed by 1-acyl-sn-glycerol-3-phosphate acyltransferase alpha (AGPAT1)
4. Water + PA(20:4(5Z,8Z,11Z,14Z)/22:5(4Z,7Z,10Z,13Z,16Z)) => DG(20:4(5Z,8Z,11Z,14Z)/22:5(4Z,7Z,10Z,13Z,16Z)/0:0) + Phosphate; catalysed by Phosphatidate phosphatase LPIN1 (LPIN1)
5. DG(20:4(5Z,8Z,11Z,14Z)/22:5(4Z,7Z,10Z,13Z,16Z)/0:0) + Docosadienoyl-CoA => TG(20:4(5Z,8Z,11Z,14Z)/22:5(4Z,7Z,10Z,13Z,16Z)/22:2(13Z,16Z)) + Coenzyme A; catalysed by Diacylglycerol O-acyltransferase 1 (DGAT1)

Linked pathways:
Glycolysis via Dihydroxyacetone phosphate

References:
PMID 18238778, PMID 21873652, PMID 16214399, PMID 8944226, PMID 24549054, PMID 7772607, PMID 14702039, PMID 17974005

Pathway: De Novo Triacylglycerol Biosynthesis TG(20:4(5Z,8Z,11Z,14Z)/22:5(4Z,7Z,10Z,13Z,16Z)/22:2(13Z,16Z)) (SMP0024906, PW025781)